AGORA 1.03 Veillonella atypica ACS-049-V-Sch6: CoA synthesis
Organism: Veillonella atypica ACS-049-V-Sch6
11 reactions and 9 genes.

- apoprotein + CoA -> acyl carrier protein + H+ + adenosine 3,5-bismonophosphate(4-) in the cytosol. acyl-carrier protein synthase (EC 2.7.8.7), encoded by g.3463.peg.361.
- 2-Dehydropantoate <-> 3-methyl-2-oxobutanoate + formaldehyde in the cytosol. 2 dehydropantoate formaldehyde lyase 3 methyl 2 oxobutanoate forming, encoded by g.3463.peg.854.
- 3-methyl-2-oxobutanoate + H2O + 5,10-Methylenetetrahydrofolate -> 2-Dehydropantoate + 5,6,7,8-Tetrahydrofolate in the cytosol. 3-methyl-2-oxobutanoate hydroxymethyltransferase (EC 2.1.2.11), encoded by g.3463.peg.854.
- 2-Dehydropantoate + H+ + NADPH <-> NADP+ + (R)-Pantoate in the cytosol. 2 dehydropantoate 2 reductase, encoded by g.3463.peg.535.
- beta-alanine + ATP + (R)-Pantoate -> AMP + H+ + (R)-Pantothenate + Diphosphate in the cytosol. pantothenate synthase (EC 6.3.2.1), encoded by 866776.4.peg.1627.
- ATP + (R)-Pantothenate -> D-4-Phosphopantothenate + ADP + H+ in the cytosol. Pantothenate Kinase (EC 2.7.1.33), encoded by 866776.4.peg.652.
- D-4-Phosphopantothenate + ATP + L-cysteine -> N-((R)-4-Phosphopantothenoyl)-L-cysteine + AMP + H+ + Diphosphate in the cytosol. Phosphopantothenate-Cysteine Ligase (EC 6.3.2, 6.3.2.5), encoded by 866776.4.peg.1715.
- N-((R)-4-Phosphopantothenoyl)-L-cysteine + H+ -> CO2 + Pantetheine 4-phosphate in the cytosol. Phosphopantothenoylcysteine Decarboxylase (EC 4.1.1.36), encoded by 866776.4.peg.1715.
- ATP + H+ + Pantetheine 4-phosphate -> Dephospho-CoA + Diphosphate in the cytosol. Phosphopantetheine Adenylyltransferase (Ec 2.7.7.3), encoded by 866776.4.peg.1722.
- ATP + Dephospho-CoA -> ADP + CoA + H+ in the cytosol. Dephospho Coenzyme A Kinase (EC 2.7.1.24), encoded by 866776.4.peg.1779.
- D-4-Phosphopantothenate + CTP + L-cysteine -> N-((R)-4-Phosphopantothenoyl)-L-cysteine + CMP + H+ + Diphosphate in the cytosol. (R)-4-Phosphopantothenate:L-Cysteine Ligase Ec:6.3.2.5, encoded by g.3463.peg.847.